One subsystem of AGORA2 Ruminococcus bicirculans ERR1022408, a genome-scale metabolic model of Ruminococcus bicirculans ERR1022408, version 2.01: 18 reactions and 2 genes.

1. Hydrolysis of L-alanyl-L-aspartate, EC 3.4.11.23
   L-alanyl-L-aspartate + Water <-> L-alanine + L-aspartate  (cytosol)
   Genes: ERR1022408.contigs.RAST.CDS.2720 or ERR1022408.contigs.RAST.CDS.2452

2. Hydrolysis of L-alanyl-L-glutamine, EC 3.4.11.23
   L-alanyl-L-glutamine + Water <-> L-alanine + L-glutamine  (cytosol)
   Genes: ERR1022408.contigs.RAST.CDS.2720 or ERR1022408.contigs.RAST.CDS.2452

3. Hydrolysis of L-alanyl-L-glutamate, EC 3.4.11.23
   L-alanyl-L-glutamate + Water <-> L-alanine + L-glutamate  (cytosol)
   Genes: ERR1022408.contigs.RAST.CDS.2720 or ERR1022408.contigs.RAST.CDS.2452

4. Hydrolysis of L-alanylglycine, EC 3.4.11.23
   L-alanylglycine + Water <-> L-alanine + Glycine  (cytosol)
   Genes: ERR1022408.contigs.RAST.CDS.2720 or ERR1022408.contigs.RAST.CDS.2452

5. Hydrolysis of L-alanyl-L-histidine, EC 3.4.11.23
   L-alanyl-L-histidine + Water <-> L-alanine + L-histidine  (cytosol)
   Genes: ERR1022408.contigs.RAST.CDS.2720 or ERR1022408.contigs.RAST.CDS.2452

6. Hydrolysis of L-alanyl-L-leucine, EC 3.4.11.23
   L-alanyl-L-leucine + Water <-> L-alanine + L-leucine  (cytosol)
   Genes: ERR1022408.contigs.RAST.CDS.2720 or ERR1022408.contigs.RAST.CDS.2452

7. Hydrolysis of L-alanyl-L-threonine, EC 3.4.11.23
   L-alanyl-L-threonine + Water <-> L-alanine + L-threonine  (cytosol)
   Genes: ERR1022408.contigs.RAST.CDS.2720 or ERR1022408.contigs.RAST.CDS.2452

8. Hydrolysis of L-methionyl-L-alanine, EC 3.4.11.23
   Water + L-methionyl-L-alanine <-> L-alanine + L-methionine  (cytosol)
   Genes: ERR1022408.contigs.RAST.CDS.2720 or ERR1022408.contigs.RAST.CDS.2452

9. Hydrolysis of Glycyl-L-methionine, EC 3.4.11.23
   Glycyl-L-methionine + Water <-> Glycine + L-methionine  (cytosol)
   Genes: ERR1022408.contigs.RAST.CDS.2720 or ERR1022408.contigs.RAST.CDS.2452

10. Hydrolysis of Glycyl-L-asparagine, EC 3.4.11.23
   Glycyl-L-asparagine + Water <-> L-asparagine + Glycine  (cytosol)
   Genes: ERR1022408.contigs.RAST.CDS.2720 or ERR1022408.contigs.RAST.CDS.2452

11. Hydrolysis of Glycyl-L-aspartate, EC 3.4.11.23
   Glycyl-L-aspartate + Water <-> L-aspartate + Glycine  (cytosol)
   Genes: ERR1022408.contigs.RAST.CDS.2720 or ERR1022408.contigs.RAST.CDS.2452

12. Hydrolysis of Glycyl-L-glutamine, EC 3.4.11.23
   Glycyl-L-glutamine + Water <-> L-glutamine + Glycine  (cytosol)
   Genes: ERR1022408.contigs.RAST.CDS.2720 or ERR1022408.contigs.RAST.CDS.2452

13. Hydrolysis of Glycyl-L-glutamate, EC 3.4.11.23
   Glycyl-L-glutamate + Water <-> L-glutamate + Glycine  (cytosol)
   Genes: ERR1022408.contigs.RAST.CDS.2720 or ERR1022408.contigs.RAST.CDS.2452

14. Hydrolysis of Glycylleucine, EC 3.4.11.2
   Glycylleucine + Water <-> Glycine + L-leucine  (cytosol)
   Genes: ERR1022408.contigs.RAST.CDS.2720 or ERR1022408.contigs.RAST.CDS.2452

15. Hydrolysis of Glycylphenylalanine, EC 3.4.11.2
   Glycylphenylalanine + Water <-> Glycine + L-phenylalanine  (cytosol)
   Genes: ERR1022408.contigs.RAST.CDS.2720 or ERR1022408.contigs.RAST.CDS.2452

16. Hydrolysis of Prolylglycine, EC 3.4.13.18
   Glycylproline + Water <-> Glycine + L-proline  (cytosol)
   Genes: ERR1022408.contigs.RAST.CDS.2720 or ERR1022408.contigs.RAST.CDS.2452

17. Hydrolysis of Glycyl-L-tyrosine, EC 3.4.11.23
   Glycyl-L-tyrosine + Water <-> Glycine + L-tyrosine  (cytosol)
   Genes: ERR1022408.contigs.RAST.CDS.2720 or ERR1022408.contigs.RAST.CDS.2452

18. Gly-Cys aminopeptidase
   Gly-Cys + Water -> L-cysteine + Glycine  (cytosol)
   Genes: ERR1022408.contigs.RAST.CDS.2720 or ERR1022408.contigs.RAST.CDS.2452

Genes: ERR1022408.contigs.RAST.CDS.2720, ERR1022408.contigs.RAST.CDS.2452

Subsystem: Peptide metabolism